One subsystem of Model Exported from COBRA Toolbox (wosnat/Prochlorococcus_Model), a genome-scale metabolic model of Prochlorococcus marinus subsp. pastoris str. CCMP1986: 21 reactions and 8 genes.

reaction | equation | compartment | EC | gene rule | PMID
geranylgeranyl-diphosphate:geranylgeranyl-diphosphate geranylgeranyltransferase | 2 Geranylgeranyl diphosphate → Diphosphate + Prephytoene diphosphate | cytoplasm | - | COBRAProtein46 [PMM0143] and COBRAProtein244 [PMM0618] | -
prephytoene diphosphate:geranylgeranyl-diphosphate geranylgeranyltransferase | Prephytoene diphosphate → Diphosphate + 15-cis-Phytoene | cytoplasm | - | COBRAProtein46 [PMM0143] | -
15-cis-phytoene:plastoquinone oxidoreductase | Plastoquinone + 15-cis-Phytoene ⇌ all-trans-Phytofluene + Plastoquinol | cytoplasm | - | COBRAProtein47 [PMM0144] | -
15-cis-phytoene:acceptor oxidoreductase | Plastoquinone + all-trans-Phytofluene ⇌ all-trans-zeta-Carotene + Plastoquinol | cytoplasm | - | COBRAProtein47 [PMM0144] | -
zeta-Carotene, hydrogen-donor:oxygen oxidoreductase | Oxygen + all-trans-zeta-Carotene + Plastoquinol ⇌ 2 H2O + Plastoquinone + all-trans-Neurosporene | cytoplasm | - | COBRAProtein36 [PMM0115] | -
15-cis-phytoene:plastoquinone oxidoreductase | Plastoquinone + 15-cis-Phytoene → Plastoquinol + 15_9-dicis-Phytofluene | cytoplasm | - | COBRAProtein47 [PMM0144] and COBRAProtein140 [PMM0339] | -
15,9'-dicis-phytofluene:plastoquinone oxidoreductase | Plastoquinone + 15_9-dicis-Phytofluene → Plastoquinol + 9 15 9-tricis-zeta-Carotene | cytoplasm | - | COBRAProtein47 [PMM0144] and COBRAProtein140 [PMM0339] | -
9,15,9'-tricis-zeta-carotene cis-trans-isomerase | 9 15 9-tricis-zeta-Carotene → 9_9-dicis-zeta-Carotene | cytoplasm | - | - | -
9,9'-dicis-zeta-carotene:quinone oxidoreductase | Plastoquinone + 9_9-dicis-zeta-Carotene → Plastoquinol + 7,9,9'-tricis-Neurosporene; | cytoplasm | - | COBRAProtein36 [PMM0115] | -
7,9,9'-tricis-neurosporene:quinone oxidoreductase | Plastoquinone + 7,9,9'-tricis-Neurosporene; → 7 9 7 9-tetracis-Lycopene + Plastoquinol | cytoplasm | - | COBRAProtein36 [PMM0115] | -
7,9,7,9-tetracis-lycopene cis-trans-isomerase | 7 9 7 9-tetracis-Lycopene ⇌ Lycopene | cytoplasm | - | COBRAProtein387 [PMM1115] | -
carotenoid beta-end group lyase | Lycopene → gamma-Carotene | cytoplasm | - | COBRAProtein371 [PMM1064] | -
carotenoid beta-end group lyase | gamma-Carotene → beta-Carotene | cytoplasm | - | COBRAProtein371 [PMM1064] | -
beta-carotene,NADH:oxygen 3-oxidoreductase | NADH + Oxygen + H+ + beta-Carotene ⇌ H2O + NAD+ + beta-Cryptoxanthin | cytoplasm | - | - | -
beta-carotene hydroxylase | NADH + Oxygen + H+ + beta-Cryptoxanthin ⇌ H2O + NAD+ + Zeaxanthin | cytoplasm | - | - | -
lycopene epsilon cyclase | Lycopene ⇌ delta-Carotene | cytoplasm | - | COBRAProtein249 [PMM0633] | -
carotenoid beta-end group lyase (decyclizing) | delta-Carotene ⇌ alpha-Carotene | cytoplasm | - | COBRAProtein371 [PMM1064] | -
carotenoid psi-end group lyase (decyclizing) | delta-Carotene ⇌ epsilon-Carotene | cytoplasm | - | COBRAProtein249 [PMM0633] | -
Neurosporene, hydrogen-donor:oxygen oxidoreductase | Oxygen + all-trans-Neurosporene + Plastoquinol → 2 H2O + Plastoquinone + Lycopene | cytoplasm | - | COBRAProtein36 [PMM0115] | -
carotenoid beta-end group lyase (decyclizing) | all-trans-Neurosporene → beta-Zeacarotene | cytoplasm | - | COBRAProtein371 [PMM1064] | -
lycopene beta cyclase | beta-Zeacarotene → 7,8-Dihydro-beta-carotene | cytoplasm | - | COBRAProtein371 [PMM1064] | -

Subsystem: Carotenoid biosynthesis